One subsystem of AGORA2 Escherichia coli DEC12E, a genome-scale metabolic model of Escherichia coli DEC12E, version 2.01: 18 reactions and 10 genes.

reaction | equation | compartment | EC | gene rule | PMID
Hydrolysis of L-alanyl-L-aspartate | L-alanyl-L-aspartate + Water <-> L-alanine + L-aspartate | cytosol | 3.4.11.23 | (WP_001018194.1 or BE06_RS01445) or BE06_RS25555 or BE06_RS14740 or BE06_RS04465 or BE06_RS08210 or BE06_RS03920 or (WP_000133579.1 or BE06_RS15425) or (BE06_RS03920 or BE06_RS00230) | -
Hydrolysis of L-alanyl-L-glutamine | L-alanyl-L-glutamine + Water <-> L-alanine + L-glutamine | cytosol | 3.4.11.23 | (BE06_RS01445 or WP_001018194.1) or BE06_RS25555 or BE06_RS14740 or BE06_RS04465 or BE06_RS08210 or BE06_RS03920 or (WP_000133579.1 or BE06_RS15425) or (BE06_RS00230 or BE06_RS03920) | -
Hydrolysis of L-alanyl-L-glutamate | L-alanyl-L-glutamate + Water <-> L-alanine + L-glutamate | cytosol | 3.4.11.23 | (BE06_RS01445 or WP_001018194.1) or BE06_RS25555 or BE06_RS14740 or BE06_RS04465 or BE06_RS08210 or BE06_RS03920 or (WP_000133579.1 or BE06_RS15425) or (BE06_RS03920 or BE06_RS00230) | -
Hydrolysis of L-alanylglycine | L-alanylglycine + Water <-> L-alanine + Glycine | cytosol | 3.4.11.23 | (BE06_RS01445 or WP_001018194.1) or BE06_RS25555 or BE06_RS14740 or BE06_RS04465 or BE06_RS08210 or BE06_RS03920 or (WP_000133579.1 or BE06_RS15425) or (BE06_RS00230 or BE06_RS03920) | -
Hydrolysis of L-alanyl-L-histidine | L-alanyl-L-histidine + Water <-> L-alanine + L-histidine | cytosol | 3.4.11.23 | (WP_001018194.1 or BE06_RS01445) or BE06_RS25555 or BE06_RS14740 or BE06_RS04465 or BE06_RS08210 or BE06_RS03920 or (WP_000133579.1 or BE06_RS15425) or (BE06_RS00230 or BE06_RS03920) | -
Hydrolysis of L-alanyl-L-leucine | L-alanyl-L-leucine + Water <-> L-alanine + L-leucine | cytosol | 3.4.11.23 | (WP_001018194.1 or BE06_RS01445) or BE06_RS25555 or BE06_RS14740 or BE06_RS04465 or BE06_RS08210 or BE06_RS03920 or (BE06_RS15425 or WP_000133579.1) or (BE06_RS03920 or BE06_RS00230) | -
Hydrolysis of L-alanyl-L-threonine | L-alanyl-L-threonine + Water <-> L-alanine + L-threonine | cytosol | 3.4.11.23 | (BE06_RS01445 or WP_001018194.1) or BE06_RS25555 or BE06_RS14740 or BE06_RS04465 or BE06_RS08210 or BE06_RS03920 or (WP_000133579.1 or BE06_RS15425) or (BE06_RS00230 or BE06_RS03920) | -
Hydrolysis of L-methionyl-L-alanine | Water + L-methionyl-L-alanine <-> L-alanine + L-methionine | cytosol | 3.4.11.23 | (BE06_RS01445 or WP_001018194.1) or BE06_RS25555 or BE06_RS14740 or BE06_RS04465 or BE06_RS08210 or BE06_RS03920 or (WP_000133579.1 or BE06_RS15425) or (BE06_RS03920 or BE06_RS00230) | -
Hydrolysis of Glycyl-L-methionine | Glycyl-L-methionine + Water <-> Glycine + L-methionine | cytosol | 3.4.11.23 | (WP_001018194.1 or BE06_RS01445) or BE06_RS25555 or BE06_RS14740 or BE06_RS04465 or BE06_RS08210 or BE06_RS03920 or (BE06_RS15425 or WP_000133579.1) or (BE06_RS00230 or BE06_RS03920) | -
Hydrolysis of Glycyl-L-asparagine | Glycyl-L-asparagine + Water <-> L-asparagine + Glycine | cytosol | 3.4.11.23 | (WP_001018194.1 or BE06_RS01445) or BE06_RS25555 or BE06_RS14740 or BE06_RS04465 or BE06_RS08210 or BE06_RS03920 or (BE06_RS15425 or WP_000133579.1) or (BE06_RS00230 or BE06_RS03920) | -
Hydrolysis of Glycyl-L-aspartate | Glycyl-L-aspartate + Water <-> L-aspartate + Glycine | cytosol | 3.4.11.23 | (WP_001018194.1 or BE06_RS01445) or BE06_RS25555 or BE06_RS14740 or BE06_RS04465 or BE06_RS08210 or BE06_RS03920 or (WP_000133579.1 or BE06_RS15425) or (BE06_RS03920 or BE06_RS00230) | -
Hydrolysis of Glycyl-L-glutamine | Glycyl-L-glutamine + Water <-> L-glutamine + Glycine | cytosol | 3.4.11.23 | (BE06_RS01445 or WP_001018194.1) or BE06_RS25555 or BE06_RS14740 or BE06_RS04465 or BE06_RS08210 or BE06_RS03920 or (BE06_RS15425 or WP_000133579.1) or (BE06_RS00230 or BE06_RS03920) | -
Hydrolysis of Glycyl-L-glutamate | Glycyl-L-glutamate + Water <-> L-glutamate + Glycine | cytosol | 3.4.11.23 | (WP_001018194.1 or BE06_RS01445) or BE06_RS25555 or BE06_RS14740 or BE06_RS04465 or BE06_RS08210 or BE06_RS03920 or (BE06_RS15425 or WP_000133579.1) or (BE06_RS03920 or BE06_RS00230) | -
Hydrolysis of Glycylleucine | Glycylleucine + Water <-> Glycine + L-leucine | cytosol | 3.4.11.2 | (BE06_RS01445 or WP_001018194.1) or BE06_RS25555 or BE06_RS14740 or BE06_RS04465 or BE06_RS08210 or BE06_RS03920 or (WP_000133579.1 or BE06_RS15425) or (BE06_RS00230 or BE06_RS03920) | -
Hydrolysis of Glycylphenylalanine | Glycylphenylalanine + Water <-> Glycine + L-phenylalanine | cytosol | 3.4.11.2 | (WP_001018194.1 or BE06_RS01445) or BE06_RS25555 or BE06_RS14740 or BE06_RS04465 or BE06_RS08210 or BE06_RS03920 or (BE06_RS15425 or WP_000133579.1) or (BE06_RS00230 or BE06_RS03920) | -
Hydrolysis of Prolylglycine | Glycylproline + Water <-> Glycine + L-proline | cytosol | 3.4.13.18 | (WP_001018194.1 or BE06_RS01445) or BE06_RS25555 or BE06_RS14740 or BE06_RS04465 or BE06_RS08210 or BE06_RS03920 or (BE06_RS15425 or WP_000133579.1) or (BE06_RS03920 or BE06_RS00230) | -
Hydrolysis of Glycyl-L-tyrosine | Glycyl-L-tyrosine + Water <-> Glycine + L-tyrosine | cytosol | 3.4.11.23 | (BE06_RS01445 or WP_001018194.1) or BE06_RS25555 or BE06_RS14740 or BE06_RS04465 or BE06_RS08210 or BE06_RS03920 or (WP_000133579.1 or BE06_RS15425) or (BE06_RS00230 or BE06_RS03920) | -
Gly-Cys aminopeptidase | Gly-Cys + Water -> L-cysteine + Glycine | cytosol | - | (WP_001018194.1 or BE06_RS01445) or BE06_RS25555 or BE06_RS14740 or BE06_RS04465 or BE06_RS08210 or BE06_RS03920 or (BE06_RS15425 or WP_000133579.1) or (BE06_RS03920 or BE06_RS00230) | -

Subsystem: Peptide metabolism